Pathway: Lysine biosynthesis - Helicobacter pylori SNT49
KEGG pathway hen00300
Organism: Helicobacter pylori SNT49 (Prokaryotes > Bacteria > Campylobacterota > Helicobacter)
Genes are placed on KEGG's reference pathway by orthology. The organism may not use every step.
Class: Metabolism > Amino acid metabolism

Lysine biosynthesis, succinyl-DAP pathway, aspartate => lysine (module M00016, partly present):
(1) L-Aspartate => 4-Phospho-L-aspartate. ATP + L-Aspartate <=> ADP + 4-Phospho-L-aspartate (R00480, EC 2.7.2.4). Catalysed by aspartate kinase: HPSNT_06160.
(2) 4-Phospho-L-aspartate => L-Aspartate 4-semialdehyde. L-Aspartate 4-semialdehyde + Orthophosphate + NADP+ <=> 4-Phospho-L-aspartate + NADPH + H+ (R02291, EC 1.2.1.11). Catalysed by aspartate-semialdehyde dehydrogenase: HPSNT_05935.
(3) L-Aspartate 4-semialdehyde => (2S,4S)-4-Hydroxy-2,3,4,5-tetrahydrodipicolinate. L-Aspartate 4-semialdehyde + Pyruvate <=> (2S,4S)-4-Hydroxy-2,3,4,5-tetrahydrodipicolinate + H2O (R10147, EC 4.3.3.7). Catalysed by 4-hydroxy-tetrahydrodipicolinate synthase: HPSNT_02335.
(4) (2S,4S)-4-Hydroxy-2,3,4,5-tetrahydrodipicolinate => 2,3,4,5-Tetrahydrodipicolinate. 2,3,4,5-Tetrahydrodipicolinate + NAD+ + H2O <=> (2S,4S)-4-Hydroxy-2,3,4,5-tetrahydrodipicolinate + NADH + H+ (R04198, EC 1.17.1.8). Catalysed by 4-hydroxy-tetrahydrodipicolinate reductase: HPSNT_02620. Alternatively: 2,3,4,5-Tetrahydrodipicolinate + NADP+ + H2O <=> (2S,4S)-4-Hydroxy-2,3,4,5-tetrahydrodipicolinate + NADPH + H+ (R04199, EC 1.17.1.8). Catalysed by 4-hydroxy-tetrahydrodipicolinate reductase: HPSNT_02620.
(5) 2,3,4,5-Tetrahydrodipicolinate => N-Succinyl-2-L-amino-6-oxoheptanedioate. Succinyl-CoA + 2,3,4,5-Tetrahydrodipicolinate + H2O <=> CoA + N-Succinyl-2-L-amino-6-oxoheptanedioate (R04365, EC 2.3.1.117). Catalysed by 2,3,4,5-tetrahydropyridine-2,6-dicarboxylate N-succinyltransferase: HPSNT_03220.
(6) N-Succinyl-2-L-amino-6-oxoheptanedioate <=> N-Succinyl-LL-2,6-diaminoheptanedioate. Reaction R04475. No gene is listed for this step.
(7) N-Succinyl-LL-2,6-diaminoheptanedioate => LL-2,6-Diaminoheptanedioate. N-Succinyl-LL-2,6-diaminoheptanedioate + H2O <=> Succinate + LL-2,6-Diaminoheptanedioate (R02734, EC 3.5.1.18). Catalysed by succinyl-diaminopimelate desuccinylase: HPSNT_01245.
(8) LL-2,6-Diaminoheptanedioate <=> meso-2,6-Diaminoheptanedioate (R02735, EC 5.1.1.7). Catalysed by diaminopimelate epimerase: dapF (HPSNT_02910).
(9) meso-2,6-Diaminoheptanedioate => L-Lysine. meso-2,6-Diaminoheptanedioate <=> L-Lysine + CO2 (R00451, EC 4.1.1.20). Catalysed by diaminopimelate decarboxylase: HPSNT_01635.

Further reactions:
- meso-2,6-Diaminoheptanedioate => UDP-N-acetylmuramoyl-L-alanyl-gamma-D-glutamyl-meso-2,6-diaminopimelate. ATP + UDP-N-acetylmuramoyl-L-alanyl-D-glutamate + meso-2,6-Diaminoheptanedioate <=> ADP + Orthophosphate + UDP-N-acetylmuramoyl-L-alanyl-gamma-D-glutamyl-meso-2,6-diaminopimelate (R02788, EC 6.3.2.13). Catalysed by UDP-N-acetylmuramoyl-L-alanyl-D-glutamate--2,6-diaminopimelate ligase: murE (HPSNT_07405).
- UDP-N-acetylmuramoyl-L-alanyl-gamma-D-glutamyl-meso-2,6-diaminopimelate => UDP-N-acetylmuramoyl-L-alanyl-D-glutamyl-6-carboxy-L-lysyl-D-alanyl-D-alanine. ATP + UDP-N-acetylmuramoyl-L-alanyl-gamma-D-glutamyl-meso-2,6-diaminopimelate + D-Alanyl-D-alanine <=> ADP + Orthophosphate + UDP-N-acetylmuramoyl-L-alanyl-D-glutamyl-6-carboxy-L-lysyl-D-alanyl-D-alanine (R04617, EC 6.3.2.10). Catalysed by UDP-N-acetylmuramoyl-tripeptide--D-alanyl-D-alanine ligase: HPSNT_03825.
- L-Homoserine <=> L-Aspartate 4-semialdehyde. L-Homoserine + NAD+ <=> L-Aspartate 4-semialdehyde + NADH + H+ (R01773, EC 1.1.1.3). Catalysed by homoserine dehydrogenase: HPSNT_04260.
- L-Homoserine <=> L-Aspartate 4-semialdehyde. L-Homoserine + NADP+ <=> L-Aspartate 4-semialdehyde + NADPH + H+ (R01775, EC 1.1.1.3). Catalysed by homoserine dehydrogenase: HPSNT_04260.
